Transport in an organism or community that the file does not name
Subsystem of 1496.5986.PATRIC.KEGGprot.bhi (csbl/cdifficile_diet_interactions), a genome-scale metabolic model of an organism or community that the file does not name. It holds 41 reactions.
The model file names no subsystems; reactions are grouped by the subsystem or pathway that their identifiers have in BiGG, VMH, KEGG or MetaCyc, so a group may be only a fragment of its pathway.

1. tryptophan uptake
   L-Tryptophan [extracellular] ⇌ L-Tryptophan [cytosol]

2. Trans-Rxnbwi-115362.Ce.Maizeexp.Val_Val
   L-Valine [extracellular] ⇌ L-Valine [cytosol]

3. sodium proton antiporter (H:NA is 1.5) (periplasm)
   3 H+ [extracellular] + 2 Na+ [extracellular] ⇌ 2 Na+ [cytosol] + 3 H+ [cytosol]

4. L-arginine transport via diffusion (extracellular to periplasm)
   L-Arginine [extracellular] ⇌ L-Arginine [cytosol]

5. sodium independent glutamine/arginine exchange
   L-Arginine [extracellular] + L-Glutamine [extracellular] ⇌ L-Arginine [cytosol] + L-Glutamine [cytosol]

6. cytosine transport via diffusion (extracellular to periplasm)
   Cytosine [extracellular] ⇌ Cytosine [cytosol]

7. Cotransport of L-leucine and H+
   2 H+ [extracellular] + 2 L-Leucine [extracellular] ⇌ 2 H+ [cytosol] + 2 L-Leucine [cytosol]

8. Cotransport of L-phenylalanine and H+
   2 L-Phenylalanine [extracellular] + 2 H+ [extracellular] ⇌ 2 L-Phenylalanine [cytosol] + 2 H+ [cytosol]

9. Nitrite reductase (Ubiquinol-8)
   Nitrite [extracellular] + 3 Ubiquinol-8 [extracellular] + H+ [extracellular] → 2 H2O [cytosol] + NH3 [cytosol] + 3 Ubiquinone-8 [cytosol]

10. L-tyrosine transport via diffusion (extracellular to periplasm)
   L-Tyrosine [extracellular] ⇌ L-Tyrosine [cytosol]

11. Vitamin B6 Transport (Plasma Membrane)
   Pyridoxol [extracellular] ⇌ Pyridoxol [cytosol]

12. sucrose transport transport via diffusion (extracellular to periplasm)
   Sucrose [extracellular] ⇌ Sucrose [cytosol]

13. Folate Transport (Plasma Membrane)
   Folate [extracellular] ⇌ Folate [cytosol]

14. L-isoleucine transport via diffusion (extracellular to periplasm)
   L-Isoleucine [extracellular] ⇌ L-Isoleucine [cytosol]

15. calcium (Ca+2) transport via diffusion (extracellular to periplasm)
   Ca2+ [extracellular] ⇌ Ca2+ [cytosol]

16. Nicotinamide Transport
   Nicotinamide [extracellular] ⇌ Nicotinamide [cytosol]

17. D-Glucose 6-phosphate transport via proton symport
   D-glucose-6-phosphate [extracellular] + H+ [extracellular] ⇌ H+ [cytosol] + D-glucose-6-phosphate [cytosol]

18. Glucose-6-phosphate transport via phosphate antiport (periplasm)
   2 Phosphate [extracellular] + D-glucose-6-phosphate [extracellular] ⇌ 2 Phosphate [cytosol] + D-glucose-6-phosphate [cytosol]

19. Cotransport of L-histidine and H+
   2 L-Histidine [extracellular] + 2 H+ [extracellular] ⇌ 2 H+ [cytosol] + 2 L-Histidine [cytosol]

20. manganese transport in via permease (no H+)
   Mn2+ [extracellular] ⇌ Mn2+ [cytosol]

21. -
   L-Glutamate [extracellular] + L-Proline [extracellular] ⇌ L-Glutamate [cytosol] + L-Proline [cytosol]

22. Aspartate-glutamate transporter
   L-Glutamate [extracellular] + L-Aspartate [extracellular] ⇌ L-Glutamate [cytosol] + L-Aspartate [cytosol]

23. L-lysine transport via diffusion (extracellular to periplasm)
   L-Lysine [extracellular] ⇌ L-Lysine [cytosol]

24. Cotransport of L-methionine and H+
   2 L-Methionine [extracellular] + 2 H+ [extracellular] ⇌ 2 L-Methionine [cytosol] + 2 H+ [cytosol]

25. Pantothenate transport via diffusion (extracellular to periplasm)
   PAN [extracellular] ⇌ PAN [cytosol]

26. Hypoxanthine transport via diffusion (extracellular to periplasm)
   HYXN [extracellular] ⇌ HYXN [cytosol]

27. sulfate transport exchange via proton symport
   H+ [extracellular] + Sulfite [extracellular] ⇌ H+ [cytosol] + Sulfite [cytosol]

28. Trithionate Reductase
   Trithionate [extracellular] + Ubiquinol-8 [extracellular] ⇌ Sulfite [cytosol] + H2S2O3 [cytosol] + Ubiquinone-8 [cytosol]

29. RXN0-5267.cp
   4 H+ [extracellular] ⇌ 4 H+ [cytosol]

30. TRANS-RXN0-240.cp
   BIOT [extracellular] ⇌ BIOT [cytosol]

31. Chloride/Proton Antiport
   2 Cl- [extracellular] + H+ [extracellular] ⇌ H+ [cytosol] + 2 Cl- [cytosol]

32. Riboflavin permease
   Riboflavin [extracellular] ⇌ Riboflavin [cytosol]

33. cobalt (Co+2) transport via diffusion (extracellular to periplasm)
   Co2+ [extracellular] ⇌ Co2+ [cytosol]

34. magnesium transport in/out via permease (no H+), EC 1.A.35.-.-
   Mg [extracellular] ⇌ Mg [cytosol]

35. Cotransport of L-glycine and H+
   2 Glycine [extracellular] + 2 H+ [extracellular] ⇌ 2 Glycine [cytosol] + 2 H+ [cytosol]

36. Cotransport of L-alanine and H+
   2 L-Alanine [extracellular] + 2 H+ [extracellular] ⇌ 2 L-Alanine [cytosol] + 2 H+ [cytosol]

37. Trans-Rxnbwi-115362.Ce.Maizeexp.Asn_Asn
   L-Asparagine [extracellular] ⇌ L-Asparagine [cytosol]

38. Cotransport of L-serine and H+
   2 L-Serine [extracellular] + 2 H+ [extracellular] ⇌ 2 L-Serine [cytosol] + 2 H+ [cytosol]

39. D-Glucose-ABC transport, EC 7.5.2.-
   D-Glucose [extracellular] + H2O [extracellular] + ATP [cytosol] → ADP [cytosol] + Phosphate [cytosol] + D-Glucose [cytosol] + H+ [cytosol]

40. Cotransport of L-cysteine and H+
   2 H+ [extracellular] + 2 L-Cysteine [extracellular] ⇌ 2 H+ [cytosol] + 2 L-Cysteine [cytosol]

41. L-threonine transport via diffusion (extracellular to periplasm)
   L-Threonine [extracellular] ⇌ L-Threonine [cytosol]